S16_minglc_871_04-11-2021 (andreas-wagner-uzh/community-assembly-2022): Reactions with no subsystem (part 3 of 3)
Organism: an organism or community that the file does not name
757 reactions.

- NADH + H+ + Trans-3-cis-5-dodecenoyl-[acyl-carrier protein] → NAD + Cis-dodec-5-enoyl-[acyl-carrier protein] (n-C12:1) in the cytosol. ijo1366_ECOLI_896_EAR121x, no gene assigned.
- H+ + Malonyl-acyl-carrierprotein- + Cis-dodec-5-enoyl-[acyl-carrier protein] (n-C12:1) → 3-oxo-cis-myristol-7-eoyl-[acyl-carrier protein] + CO2 + ACP in the cytosol. ijo1366_ECOLI_589_3OAS141, no gene assigned.
- 3-oxo-cis-myristol-7-eoyl-[acyl-carrier protein] + NADPH + H+ → (R)-3-hydroxy-cis-myristol-7-eoyl-[acyl-carrier protein] + NADP in the cytosol. ijo1366_ECOLI_223_3OAR141, no gene assigned.
- (R)-3-hydroxy-cis-myristol-7-eoyl-[acyl-carrier protein] → H2O + Trans-3-cis-7-myristoleoyl-[acyl-carrier protein] in the cytosol. ijo1366_ECOLI_190_3HAD141, no gene assigned.
- NADH + H+ + Trans-3-cis-7-myristoleoyl-[acyl-carrier protein] → NAD + Cis-tetradec-7-enoyl-[acyl-carrier protein] (n-C14:1) in the cytosol. ijo1366_ECOLI_897_EAR141x, no gene assigned.
- H+ + Malonyl-acyl-carrierprotein- + Cis-tetradec-7-enoyl-[acyl-carrier protein] (n-C14:1) → 3-oxo-cis-palm-9-eoyl-[acyl-carrier protein] + CO2 + ACP in the cytosol. ijo1366_ECOLI_884_3OAS161, no gene assigned.
- 3-oxo-cis-palm-9-eoyl-[acyl-carrier protein] + NADPH + H+ → (R)-3-hydroxy-cis-palm-9-eoyl-[acyl-carrier protein] + NADP in the cytosol. ijo1366_ECOLI_224_3OAR161, no gene assigned.
- (R)-3-hydroxy-cis-palm-9-eoyl-[acyl-carrier protein] → H2O + Trans-3-cis-9-palmitoleoyl-[acyl-carrier protein] in the cytosol. ijo1366_ECOLI_191_3HAD161, no gene assigned.
- NADH + H+ + Trans-3-cis-9-palmitoleoyl-[acyl-carrier protein] → NAD + Cis-hexadec-9-enoyl-[acyl-carrier protein] (n-C16:1) in the cytosol. ijo1366_ECOLI_898_EAR161x, no gene assigned.
- 1-hexadec-9-enoyl-sn-glycerol 3-phosphate + Cis-hexadec-9-enoyl-[acyl-carrier protein] (n-C16:1) → ACP + 1,2-dihexadec-9-enoyl-sn-glycerol 3-phosphate in the cytosol. ijo1366_ECOLI_56_AGPAT161, no gene assigned.
- Glycerol-3-phosphate + Cis-hexadec-9-enoyl-[acyl-carrier protein] (n-C16:1) → 1-hexadec-9-enoyl-sn-glycerol 3-phosphate + ACP in the cytosol. ijo1366_ECOLI_836_G3PAT161, no gene assigned.
- Phosphate + H+ + Cis-tetradec-7-enoyl-[acyl-carrier protein] (n-C14:1) → ACP + Tetradecanoyl-phosphate (n-C14:1) in the cytosol. Acyl-(acyl carrier protein):phosphate acyltransferase (C14:1), no gene assigned.
- Glycerol-3-phosphate + Tetradecanoyl-phosphate (n-C14:1) → 1-tetradec-7-enoyl-sn-glycerol 3-phosphate + Phosphate + H+ in the cytosol. Acyl-phosphate:glycerol-3-phosphate acyltransferase (C14:1), no gene assigned.
- NADPH + H+ + 3-Oxo-pimeloyl-[acyl-carrier protein] methyl ester → NADP + 3-Hydroxypimeloyl-[acyl-carrier protein] methyl ester in the cytosol. 3-Oxo-pimeloyl-[ACP] methyl ester reductase, no gene assigned.
- 3-Hydroxypimeloyl-[acyl-carrier protein] methyl ester → H2O + Enoylpimeloyl-[acyl-carrier protein] methyl ester in the cytosol. 3-Oxo-pimeloyl-[ACP] methyl ester dehydratase, no gene assigned.
- NADPH + H+ + Enoylpimeloyl-[acyl-carrier protein] methyl ester → NADP + Pimeloyl-[acyl-carrier protein] methyl ester in the cytosol. Enoylpimeloyl-[ACP] methyl ester reductase, no gene assigned.
- H2O + Pimeloyl-[acyl-carrier protein] methyl ester → meoh + Pimeloyl-[acyl-carrier protein] in the cytosol. Pimeloyl-[ACP] methyl ester esterase, no gene assigned.
- H+ + Malonyl-acyl-carrierprotein- → CO2 + Acetyl-ACP in the cytosol. ijo1366_ECOLI_880_MACPD, no gene assigned.
- NADPH + H+ + 3oddecACP ⇌ NADP + 3hddecACP in the cytosol. ijo1366_ECOLI_228_3OAR120, no gene assigned.
- 3hddecACP → H2O + tddec2eACP in the cytosol. ijo1366_ECOLI_197_3HAD120, no gene assigned.
- NADH + H+ + tddec2eACP → NAD + ddcaACP in the cytosol. ijo1366_ECOLI_899_EAR120x, no gene assigned.
- S-Adenosyl-L-methionine + 8aonn ⇌ dann + amob in the cytosol. ijo1366_ECOLI_281_AMAOTr, no gene assigned.
- ATP + CO2 + dann → ADP + Phosphate + 3 H+ + dtbt in the cytosol. ijo1366_ECOLI_453_DBTS, no gene assigned.
- S-Adenosyl-L-methionine + S + dtbt → L-Methionine + H+ + btn + dad-5 in the cytosol. ECOLI_395_BTS4, no gene assigned.
- H2O + ATP + L-Methionine → Phosphate + PPi + S-Adenosyl-L-methionine in the cytosol. ijo1366_ECOLI_526_METAT, no gene assigned.
- S-Adenosyl-L-methionine + Homocysteine → S-Adenosyl-homocysteine + L-Methionine + H+ in the cytosol. ijo1366_ECOLI_397_HCYSMT, no gene assigned.
- H2O + S-Adenosyl-L-methionine ⇌ 5mta + hom-L in the cytosol. S-Adenosyl-L-methionine hydrolase, no gene assigned.
- H2O + 5mta → Adenine + 5mtr in the cytosol. ijo1366_ECOLI_273_MTAN, no gene assigned.
- NADP + hom-L ⇌ NADPH + H+ + aspsa in the cytosol. ijo1366_ECOLI_1051_HSDy, no gene assigned.
- NADP + Phosphate + aspsa ⇌ NADPH + H+ + 4-Phospho-L-aspartate in the cytosol. ijo1366_ECOLI_444_ASAD, no gene assigned.
- 2 S-Adenosyl-L-methionine + cpppg3 → 2 CO2 + 2 L-Methionine + pppg9 + 2 dad-5 in the cytosol. ijo1366_ECOLI_6_CPPPGO2, no gene assigned.
- H2O + dad-5 → 5'-deoxyribose + Adenine in the cytosol. ijo1366_ECOLI_663_5DOAN, no gene assigned.
- ATP + H+ + Molybdopterin; C05924 → PPi + Adenylated molybdopterin in the cytosol. Molybdopterin adenylyltransferase, no gene assigned.
- 2 H+ + Molybdate + Adenylated molybdopterin → H2O + AMP + cu2 + Molybdenum cofactor; C18237 in the cytosol. Molybdenum cofactor synthase, no gene assigned.
- Molybdenum cofactor; C18237 + Adenylated molybdopterin → AMP + Bis-molybdenum cofactor + cu2 in the cytosol. Bis-molybdenum cofactor synthase, no gene assigned.
- GTP + H+ + Bis-molybdenum cofactor → PPi + Bis-molybdopterin mono-guanine dinucleotide in the cytosol. Bis-molybdopterin guanine dinucleotide synthase (single GDP), no gene assigned.
- GTP + H+ + Bis-molybdopterin mono-guanine dinucleotide → PPi + Bis-molybdopterin guanine dinucleotide in the cytosol. Bis-molybdopterin guanine dinucleotide synthase, no gene assigned.
- H2O + D-2,3-Diketo 4-deoxy-epi-inositol ⇌ 5-Deoxy glucuronic acid in the cytosol. R08504, no gene assigned.
- acmanap ⇌ acgam6p in the cytosol. ijo1366_ECOLI_318_AMANAPEr, no gene assigned.
- H2O + acgam6p → Acetate + gam6p in the cytosol. ijo1366_ECOLI_315_AGDC, no gene assigned.
- 3c2hmp ⇌ H2O + 2ippm in the cytosol. ijo1366_ECOLI_179_IPPMIa, no gene assigned.
- H2O + Octadecenoyl-CoA (n-C18:1CoA) → CoA + H+ + Octadecenoate (n-C18:1) in the cytosol. ijo1366_ECOLI_983_FACOAE181, no gene assigned.
- H2O + g3pi ⇌ glyc + mi1p-D in the cytosol. sn-Glycero-3-phospho-1-inositol inositolphosphohydrolase, no gene assigned.
- ATP + glyc → ADP + H+ + Glycerol-3-phosphate in the cytosol. ijo1366_ECOLI_508_GLYK, no gene assigned.
- Glycerol-3-phosphate + Dodecanoly-phosphate (n-C12:0) → 1-dodecanoyl-sn-glycerol 3-phosphate + Phosphate + H+ in the cytosol. Acyl-phosphate:glycerol-3-phosphate acyltransferase (C12:0), no gene assigned.
- D-Glucose + Glycerol-3-phosphate ⇌ D-glucose-6-phosphate + glyc in the cytosol. sn-Glycerol-3-phosphate:D-glucose 6-phosphotransferase, no gene assigned.
- H2O + g3pc ⇌ glyc + Phosphocholine in the cytosol. sn-Glycero-3-phosphocholine cholinephosphohydrolase, no gene assigned.
- PPi + glyc ⇌ Phosphate + DL-Glyceryl 1-phosphate in the cytosol. Pyrophosphate:glycerol 1-phosphotransferase, no gene assigned.
- ATP + NAD → NADP + ADP + H+ in the cytosol. ijo1366_ECOLI_541_NADK, no gene assigned.
- NADH + FAD + H+ → NAD + fadh2 in the cytosol. ijo1366_ECOLI_737_FADRx, no gene assigned.
- 4-Carboxy-2-oxo-3-hexenedioate ⇌ 4-Carboxy-2-hydroxyhexa-2,4-dienedioate in the cytosol. 4-Carboxy-2-oxo-3-hexenedioate delta2,delta4-2-oxo,delta3-isomerase, no gene assigned.
- NAD + chol → NADH + H+ + betald in the cytosol. ijo1366_R08557, no gene assigned.
- H2O + NAD + betald → NADH + 2 H+ + glyb in the cytosol. ijo1366_ECOLI_575_BETALDHx, no gene assigned.
- ATP + lipoate → PPi + lipoamp in the cytosol. ijo1366_R07770, no gene assigned.
- ipdp + all trans Decaprenyl diphosphate ⇌ PPi + udcpdp in the cytosol. di-trans,poly-cis-decaprenyl-diphosphate:isopentenyl-diphosphate, no gene assigned.
- ATP + gdp ⇌ ADP + GTP in the cytosol. ijo1366_ECOLI_494_NDPK1, no gene assigned.
- H2O + Phosphatidylglycerophosphate (dihexadec-9-enoyl, n-C16:1) → Phosphate + Phosphatidylglycerol (dihexadec-9-enoyl, n-C16:1) in the cytosol. ijo1366_ECOLI_999_PGPP161, no gene assigned.
- 3-Aminoacrylate + H2O + H+ → 3-Oxopropanoate + NH3 in the cytosol. 3-aminoacrylate hydrolase, no gene assigned.
- Liquiritigenin ⇌ 2 H+ + Daidzein in the cytosol. rxn04409, no gene assigned.
- H2O + stcoa → CoA + H+ + ocdca in the cytosol. ijo1366_ECOLI_1017_FACOAE180, no gene assigned.
- H2O + NAD + pacald → NADH + 2 H+ + pac in the cytosol. ECOLI_968_ALDD19x, no gene assigned.
- H2O + CDP-1,2-ditetradec-7-enoylglycerol → CMP + 2 H+ + 1,2-ditetradec-7-enoyl-sn-glycerol 3-phosphate in the cytosol. ijo1366_ECOLI_609_CDAPPA141, no gene assigned.
- NADPH + H+ + Trans-octadec-2-enoyl-[acyl-carrier protein] → NADP + Octadecanoyl-ACP (n-C18:0ACP) in the cytosol. ijo1366_ECOLI_917_EAR180y, no gene assigned.
- 3-Hydroxyanthranilate ⇌ CO2 + o-Aminophenol in the cytosol. rxn01931, no gene assigned.
- C00281 → gmhep7p in the cytosol. ECOLI_1141_S7PI, no gene assigned.
- H2O + H+ + csn → ura + NH3 in the cytosol. ijo1366_ECOLI_639_CSND, no gene assigned.
- 3-phosphoadenylylsulfate + chol → Adenosine 3-5-bisphosphate + H+ + Choline sulfate in the cytosol. 3'-Phosphoadenylylsulfate:choline sulfotransferase, no gene assigned.
- H2O + Adenosine 3-5-bisphosphate → Phosphate + AMP in the cytosol. ijo1366_ECOLI_993_BPNT, no gene assigned.
- 2dhguln ⇌ H2O + 2-Dehydro-D-glucono-1,5-lactone in the cytosol. rxn01922, no gene assigned.
- NADP + Indan-1-ol ⇌ NADPH + H+ + Indanone in the cytosol. Indan-1-ol:NADP+ 1-oxidoreductase, no gene assigned.
- 2 NADPH + O2 + 2 H+ + Apigenin → H2O + 2 NADP + 2-Hydroxy-2,3-dihydrogenistein in the cytosol. apigenin,NADPH:oxygen oxidoreductase (isoflavanone-forming), no gene assigned.
- H2O + CO2 ⇌ H+ + hco3 in the cytosol. ijo1366_ECOLI_632_HCO3E, no gene assigned.
- 3 H+ + hco3 + cynt → 2 CO2 + NH3 in the cytosol. ijo1366_ECOLI_653_CYNTAH, no gene assigned.
- ATP + 3dhguln → 3-keto-L-gulonate-6-phosphate + ADP + H+ in the cytosol. ijo1366_ECOLI_181_3KGK, no gene assigned.
- 3-keto-L-gulonate-6-phosphate + H+ → CO2 + xu5p-L in the cytosol. ijo1366_ECOLI_182_KG6PDC, no gene assigned.
- NADP + L-Sorbose ⇌ NADPH + H+ + 5-Dehydro-D-fructose in the cytosol. L-Sorbose:NADP+ 5-oxidoreductase, no gene assigned.
- O2 + L-Sorbose ⇌ H2O2 + 5-Dehydro-D-fructose in the cytosol. L-Sorbose:oxygen 5-oxidoreductase, no gene assigned.
- 2-Acyl-sn-glycero-3-phosphoethanolamine (n-C16:1) + H2O → H+ + g3pe + Hexadecenoate (n-C16:1) in the cytosol. ijo1366_ECOLI_94_LPLIPAL2E161, no gene assigned.
- NAD + 3c2hmp → NADH + H+ + 3c4mop in the cytosol. ijo1366_ECOLI_178_IPMD, no gene assigned.
- H+ + 3c4mop → CO2 + 4mop in the cytosol. ijo1366_ECOLI_180_OMCDC, no gene assigned.
- Phosphate + H+ + Cis-octadec-11-enoyl-[acyl-carrier protein] (n-C18:1) → ACP + Octadecanoyl-phosphate (n-C18:1) in the cytosol. Acyl-(acyl carrier protein):phosphate acyltransferase (C18:1), no gene assigned.
- H2O + Phosphocreatine ⇌ Phosphate + Creatine in the cytosol. N-Phosphocreatine hydrolase, no gene assigned.
- [2Fe-1S] desulfurated iron-sulfur cluster + H2O + ATP + SufBCD scaffold complex + SufSE with bound sulfur → ADP + Phosphate + 5 H+ + SufBCD with bound [2Fe-2S] cluster + SufSE sulfur acceptor complex in the cytosol. SUF [2Fe-2S] regeneration, no gene assigned.
- H2O + CMP → Phosphate + cytd in the cytosol. ijo1366_ECOLI_630_NTD4, no gene assigned.
- H2O + H+ + cytd → uri + NH3 in the cytosol. ijo1366_ECOLI_659_CYTD, no gene assigned.
- H2O + NAD + btal → NADH + 2 H+ + but in the cytosol. ijo1366_ECOLI_579_ALDD4, no gene assigned.
- ipdp + dmpp → PPi + Geranyldiphosphate in the cytosol. ijo1366_ECOLI_707_DMATT, no gene assigned.
- ipdp + Geranyldiphosphate → PPi + Farnesyldiphosphate in the cytosol. ijo1366_ECOLI_853_GRTT, no gene assigned.
- 5 ipdp + Farnesyldiphosphate → 5 PPi + octdp in the cytosol. ijo1366_ECOLI_767_OCTDPS, no gene assigned.
- 8 ipdp + Farnesyldiphosphate → 8 PPi + udcpdp in the cytosol. Undecaprenyl diphosphate synthase, no gene assigned.
- L-Threonine ⇌ D-Threonine in the cytosol. L-Threonine racemase, no gene assigned.
- ATP + fcl-L → ADP + H+ + fc1p in the cytosol. ijo1366_ECOLI_483_FCLK, no gene assigned.
- CoA + CO2 + 3-Ketosphingosine ⇌ L-Serine + hdcoa in the cytosol. rxn03457, no gene assigned.
- ATP + L-Serine + H+ ⇌ PPi + L-seryl-AMP in the cytosol. ijo1366_ECOLI_522_SERASr, no gene assigned.
- H2O + NAD + L-Serine ⇌ NADH + NH3 + H+ + hpyr in the cytosol. L-serine:NAD+ oxidoreductase (deaminating), no gene assigned.
- PPi + L-Serine ⇌ Phosphate + pser-L in the cytosol. Pyrophosphate:L-serine O-phosphotransferase, no gene assigned.
- FAD + Palmitoyl-CoA ⇌ fadh2 + hdcoa in the cytosol. ijo1366_ECOLI_741_ACOAD7f, no gene assigned.
- NAD + dscl → NADH + H+ + scl in the cytosol. ijo1366_ECOLI_710_SHCHD2, no gene assigned.
- ATP + adn → ADP + AMP + H+ in the cytosol. ijo1366_ECOLI_341_ADNK1, no gene assigned.
- L-Arginine + H+ → CO2 + agm in the cytosol. ijo1366_ECOLI_424_ARGDC, no gene assigned.
- H2O + agm → urea + Putrescine in the cytosol. ijo1366_ECOLI_359_AGMT, no gene assigned.
- H2O + L-alanine-L-glutamate → L-Glutamate + L-Alanine in the cytosol. ijo1366_ECOLI_1073_LALGP, no gene assigned.
- 3-(3-hydroxy-phenyl)propionate + NADH + O2 + H+ → H2O + NAD + dhpppn in the cytosol. ijo1366_ECOLI_214_3HPPPNH, no gene assigned.
- NADP + (S)-3-(Imidazol-5-yl)lactate ⇌ NADPH + H+ + Imidazole pyruvate in the cytosol. (S)-3-(Imidazol-5-yl)lactate:NADP+ oxidoreductase, no gene assigned.
- NAD + (S)-3-(Imidazol-5-yl)lactate ⇌ NADH + H+ + Imidazole pyruvate in the cytosol. (S)-3-(Imidazol-5-yl)lactate:NAD+ oxidoreductase, no gene assigned.
- NADH + H+ + 3odcoa ⇌ NAD + 3hdcoa in the cytosol. 3-hydroxyacyl-CoA dehydrogenase (3-oxodecanoyl-CoA), no gene assigned.
- H2O + FAD + Deoxycholate ⇌ Cholate + fadh2 in the cytosol. deoxycholate:FAD oxidoreductase (7alpha-dehydroxylating), no gene assigned.
- H2O + GTP + H+ → xtp + NH3 in the cytosol. ijo1366_ECOLI_861_GTPHs, no gene assigned.
- 2-Acyl-sn-glycero-3-phosphoethanolamine (n-C14:1) + H2O → H+ + g3pe + Tetradecenoate (n-C14:1) in the cytosol. ijo1366_ECOLI_88_LPLIPAL2E141, no gene assigned.
- ATP + 2ddglcn → ADP + H+ + 2ddg6p in the cytosol. ijo1366_ECOLI_129_DDGLK, no gene assigned.
- 2ddg6p → Pyruvate + DL-Glyceraldehyde 3-phosphate in the cytosol. ijo1366_ECOLI_128_EDA, no gene assigned.
- H2O + NAD + 4-Aminobutanal → NADH + 2 H+ + 4abut in the cytosol. ijo1366_ECOLI_247_ABUTD, no gene assigned.
- H2O + acon-C ⇌ icit in the cytosol. ijo1366_ECOLI_321_ACONTb, no gene assigned.
- H2O + GTP → PPi + H+ + GMP in the cytosol. ijo1366_ECOLI_864_NTPP2, no gene assigned.
- H2O + GTP → Phosphate + gdp + H+ in the cytosol. ijo1366_ECOLI_863_NTP3, no gene assigned.
- NAD + 3htdcoa → NADH + H+ + 3otdcoa in the cytosol. ECOLI_215_HACD6i, no gene assigned.
- ipdp + ditrans,tetracis-Heptaprenyl diphosphate ⇌ PPi + ditrans,pentacis-Octaprenyl diphosphate in the cytosol. ditrans,tetracis-heptaprenyl-diphosphate:isopentenyl-diphosphateheptaprenylcistransferase, no gene assigned.
- ATP + udp ⇌ ADP + UTP in the cytosol. ijo1366_ECOLI_570_NDPK2, no gene assigned.
- NADP + CoA + GSH ⇌ NADPH + H+ + CoA-glutathione in the cytosol. glutathione:NADP+ oxidoreductase (CoA-acylating), no gene assigned.
- 1-octadec-11-enoyl-sn-glycerol 3-phosphate + Cis-octadec-11-enoyl-[acyl-carrier protein] (n-C18:1) → ACP + 1,2-dioctadec-11-enoyl-sn-glycerol 3-phosphate in the cytosol. ijo1366_ECOLI_58_AGPAT181, no gene assigned.
- H2O + 1,2-dioctadec-11-enoyl-sn-glycerol 3-phosphate → 1,2-Diacyl-sn-glycerol (dioctadec-11-enoyl, n-C18:1) + Phosphate in the cytosol. ijo1366_ECOLI_991_PAPA181, no gene assigned.
- O2 + isetac + Reduced FMN → H2O + fmn + H+ + Sulfite + gcald in the cytosol. ijo1366_ECOLI_763_FDMO, no gene assigned.
- H2O + O2 + etha ⇌ NH3 + H2O2 + gcald in the cytosol. Ethanolamine:oxygen oxidoreductase (deaminating), no gene assigned.
- H+ + 26dap-M → CO2 + L-Lysine in the cytosol. ijo1366_ECOLI_80_DAPDC, no gene assigned.
- trdrd + metsox-R-L → H2O + L-Methionine + trdox in the cytosol. ECOLI_1093_METSOXR2, no gene assigned.
- NADP + Phosphate + acg5sa ⇌ NADPH + H+ + acg5p in the cytosol. ijo1366_ECOLI_312_AGPR, no gene assigned.
- ATP + GTP → AMP + H+ + gdptp in the cytosol. ijo1366_ECOLI_516_GTPDPK, no gene assigned.
- trdrd + L-methionine-R-sulfoxide; C15998 → H2O + L-Methionine + trdox in the cytosol. L-methionine-R-sulfoxide reductase, no gene assigned.
- H2O + N-acetylmuramate 6-phosphate → lac-D + acgam6p in the cytosol. ijo1366_ECOLI_319_ACM6PH, no gene assigned.
- lac-D + Q → Pyruvate + QH2 in the cytosol. ijo1366_ECOLI_1065_LDH_D2, no gene assigned.
- 5aizc ⇌ 5-phosphoribosyl-5-carboxyaminoimidazole in the cytosol. ijo1366_ECOLI_263_AIRC3, no gene assigned.
- ATP + H+ + 23dhb → PPi + 23dhba in the cytosol. ijo1366_ECOLI_66_DHBS, no gene assigned.
- H2O + O2 + N-Acetyl-D-glucosamine ⇌ H2O2 + N-Acetyl-D-glucosaminate in the cytosol. N-Acyl-D-hexosamine:oxygen 1-oxidoreductase, no gene assigned.
- H2O + Phosphatidylglycerophosphate (dioctadecanoyl, n-C18:0) → Phosphate + Phosphatidylglycerol (dioctadecanoyl, n-C18:0) in the cytosol. ijo1366_ECOLI_1000_PGPP180, no gene assigned.
- H+ + Phosphatidylserine (ditetradec-7-enoyl, n-C14:1) → CO2 + Phosphatidylethanolamine (ditetradec-7-enoyl, n-C14:1) in the cytosol. ijo1366_ECOLI_927_PSD141, no gene assigned.
- 3 H2O + Enterochelin → 3 2,3-dihydroxybenzoylserine + 3 H+ in the cytosol. ijo1366_ECOLI_730_ENTERES, no gene assigned.
- H2O + ATP → ADP + Phosphate + H+ in the cytosol. ijo1366_ijo1366_ECOLI_524_ATPM, no gene assigned.
- H2O + C03543 → Phosphate + H+ + Undecaprenylphosphate in the cytosol. ECOLI_1031_UDCPDP, no gene assigned.
- NAD + L-Threonine → NADH + H+ + 2aobut in the cytosol. ijo1366_ECOLI_1104_THRD, no gene assigned.
- H+ + 2aobut → CO2 + aact in the cytosol. ijo1366_ECOLI_124_AOBUTDs, no gene assigned.
- 2 Aerobactin + Reduced FMN → 2 Fe2+ + fmn + 2 H+ + 2 Aerobactin minus Fe3 in the cytosol. Aerobactin reductase, no gene assigned.
- NADH + O2 + H+ + Phenylpropanoate → NAD + Cis-3-(3-carboxyethyl)-3,5-cyclohexadiene-1,2-diol in the cytosol. ijo1366_ECOLI_892_PPPNDO, no gene assigned.
- NAD + Cis-3-(3-carboxyethyl)-3,5-cyclohexadiene-1,2-diol → NADH + H+ + dhpppn in the cytosol. ijo1366_ECOLI_614_DHPPD, no gene assigned.
- udpg + Inner core oligosaccharide lipid A (E coli) → udp + H+ + Glucosyl-inner core oligosaccharide lipid A in the cytosol. ijo1366_ECOLI_1058_GLCTR1, no gene assigned.
- H2O + CDP-1,2-dioctadecanoylglycerol → CMP + 2 H+ + 1,2-dioctadecanoyl-sn-glycerol 3-phosphate in the cytosol. ijo1366_ECOLI_606_CDAPPA180, no gene assigned.
- H2O + 1,2-dioctadecanoyl-sn-glycerol 3-phosphate → 1,2-Diacyl-sn-glycerol (dioctadecanoyl, n-C18:0) + Phosphate in the cytosol. ijo1366_ECOLI_990_PAPA180, no gene assigned.
- 1,2-Diacyl-sn-glycerol (dioctadecanoyl, n-C18:0) + ATP → ADP + H+ + 1,2-dioctadecanoyl-sn-glycerol 3-phosphate in the cytosol. ijo1366_ECOLI_52_DAGK180, no gene assigned.
- ATP + Heptosyl-heptosyl-kdo2-lipidA → ADP + H+ + Phospho-heptosyl-heptosyl-kdo2-lipidA in the cytosol. ijo1366_ECOLI_530_HEPK1, no gene assigned.
- lyx-L → xylu-L in the cytosol. ijo1366_ECOLI_1075_LYXI, no gene assigned.
- ATP + Fructoselysine → ADP + H+ + Fructoselysine Phosphate in the cytosol. ijo1366_ECOLI_490_FRULYSK, no gene assigned.
- beta-Carotene ⇌ 8 H+ + Isorenieratene in the cytosol. rxn07391, no gene assigned.
- H2O + Triphosphate ⇌ Phosphate + PPi in the cytosol. Triphosphate phosphohydrolase, no gene assigned.
- arab-L ⇌ L-Ribulose in the cytosol. ijo1366_ECOLI_420_ARAI, no gene assigned.
- H2O + cynt ⇌ cbm in the cytosol. carbamate hydro-lyase, no gene assigned.
- H2O + LACT → D-Glucose + gal in the cytosol. ijo1366_ECOLI_952_LACZ, no gene assigned.
- Tetradecenoyl-CoA (n-C14:1CoA) ⇌ (2E)-Tetradecenoyl-CoA in the cytosol. 3-cis-2-trans-enoyl-CoA isomerase, no gene assigned.
- H2O + malttr → D-Glucose + Maltose in the cytosol. ijo1366_ECOLI_957_MLTG1, no gene assigned.
- dhor-S + Q → orot + QH2 in the cytosol. ijo1366_ECOLI_696_DHORD2, no gene assigned.
- ATP + 4mhetz → ADP + H+ + 4mpetz in the cytosol. ijo1366_ECOLI_256_HETZK, no gene assigned.
- galur ⇌ tagur in the cytosol. ijo1366_ECOLI_794_GUI2, no gene assigned.
- s7p → gmhep7p in the cytosol. ijo1366_R05645, no gene assigned.
- H+ + (R)-4'-Phosphopantothenoyl-L-cysteine → CO2 + pan4p in the cytosol. ijo1366_ECOLI_260_PPCDC, no gene assigned.
- ATP + H+ + pan4p → PPi + dpcoa in the cytosol. ijo1366_ECOLI_521_PTPATi, no gene assigned.
- ATP + dpcoa → ADP + CoA + H+ in the cytosol. ijo1366_ECOLI_474_DPCOAK, no gene assigned.
- ATP + 3pg ⇌ ADP + 1,3-Bisphospho-D-glycerate in the cytosol. ijo1366_ECOLI_241_PGK, no gene assigned.
- 2 5aop → 2 H2O + H+ + ppbng in the cytosol. ijo1366_ECOLI_3_PPBNGS, no gene assigned.
- H2O + 4 ppbng → Hydroxymethylbilane + 4 NH3 in the cytosol. ijo1366_ECOLI_934_HMBS, no gene assigned.
- Hydroxymethylbilane → H2O + UroporphyrinogenIII in the cytosol. ijo1366_ECOLI_1048_UPP3S, no gene assigned.
- 4 H+ + UroporphyrinogenIII → 4 CO2 + cpppg3 in the cytosol. ijo1366_ECOLI_39_UPPDC1, no gene assigned.
- methylthioribulose-1-phosphate → H2O + 2,3-diketo-5-methylthio-1-phosphopentane in the cytosol. ECOLI_272_MDRPD, no gene assigned.
- H2O + NAD + 2-Acetamidofluorene ⇌ NADH + H+ + N-Hydroxy-2-acetamidofluorene in the cytosol. NADH:N-hydroxy-2-acetamidofluorene N-oxidoreductase, no gene assigned.
- Ferric 2,3-dihydroxybenzoylserine → 2,3-dihydroxybenzoylserine + fe3 in the cytosol. ijo1366_ECOLI_756_FE3DHBZR, no gene assigned.
- fadh2 + 2 fe3 → FAD + 2 Fe2+ + 2 H+ in the cytosol. ijo1366_ECOLI_745_FE3Ri, no gene assigned.
- H2O + NAD + HYXN → NADH + H+ + xan in the cytosol. ijo1366_ECOLI_941_HXAND, no gene assigned.
- L-Carnitinyl-CoA ⇌ H2O + Crotonobetainyl-CoA in the cytosol. ijo1366_ECOLI_638_CRNCDH, no gene assigned.
- athr-L → Glycine + Acetaldehyde in the cytosol. ijo1366_ECOLI_446_THRA2i, no gene assigned.
- deoxyribose-1-phosphate ⇌ deoxyribose-5-phosphate in the cytosol. ijo1366_ECOLI_145_PPM2, no gene assigned.
- NADPH + O2 + H+ + 2-Hydroxycyclohexan-1-one ⇌ H2O + NADP + 6-Hydroxyhexan-6-olide in the cytosol. 2-hydroxycyclohexan-1-one,NADPH:oxygen 2-oxidoreductase, no gene assigned.
- 6-Hydroxyhexan-6-olide ⇌ 6-Oxohexanoate in the cytosol. rxn12004, no gene assigned.
- H2O + tdcoa → CoA + H+ + ttdca in the cytosol. ijo1366_ECOLI_1021_FACOAE140, no gene assigned.
- NADH + H+ + 25dkglcn → NAD + 5dglcn in the cytosol. ijo1366_ECOLI_74_DKGLCNR2x, no gene assigned.
- NADPH + H+ + 5dglcn ⇌ NADP + glcn in the cytosol. ijo1366_ECOLI_268_5DGLCNR, no gene assigned.
- NADPH + H+ + 5dglcn → NADP + idon-L in the cytosol. ijo1366_ECOLI_267_IDOND2, no gene assigned.
- H+ + orot5p → CO2 + ump in the cytosol. ijo1366_ECOLI_923_OMPDC, no gene assigned.
- ADP + Phosphoenolpyruvate + H+ → ATP + Pyruvate in the cytosol. ijo1366_ECOLI_348_PYK, no gene assigned.
- NADP + Lactaldehyde ⇌ NADPH + H+ + mthgxl in the cytosol. lactaldehyde:NADP+ oxidoreductase, no gene assigned.
- NADPH + H+ + mthgxl → NADP + acetol in the cytosol. ijo1366_ECOLI_890_ALR2, no gene assigned.
- NADH + H+ + mthgxl → NAD + lald-D in the cytosol. ijo1366_ECOLI_889_LALDO2x, no gene assigned.
- NADH + H+ + lald-D ⇌ NAD + 12ppd-R in the cytosol. ijo1366_ECOLI_877_LCARR, no gene assigned.
- GSH + mthgxl → lgt-S in the cytosol. ijo1366_ECOLI_859_LGTHL, no gene assigned.
- 2 Generic ferrioxamine-Fe-III + Reduced FMN → 2 Fe2+ + fmn + 2 H+ + 2 feoxam-un in the cytosol. Ferroxamine reductase, no gene assigned.
- H2O + Nicotinamide ribonucleotide → Nicotinate ribonucleotide + NH3 in the cytosol. ijo1366_ECOLI_977_NMNDA, no gene assigned.
- DTDP-4-acetamido-4,6-dideoxy-D-galactose + Undecaprenyl-diphospho-N-acetylglucosamine-N-acetylmannosaminuronate → H+ + dTDP + Undecaprenyl-diphospho N-acetylglucosamine-N-acetylmannosaminuronate-N-acetamido-4,6-dideoxy-D-galactose in the cytosol. ijo1366_ECOLI_711_AADDGT, no gene assigned.
- H2O + AppppA → 2 ADP + 2 H+ in the cytosol. ijo1366_ECOLI_415_AP4AH, no gene assigned.
- L-Threonine → 2-Oxobutyrate + NH3 in the cytosol. ijo1366_ECOLI_1153_THRD_L, no gene assigned.
- 2-Oxobutyrate + 2-Hydroxyethyl-ThPP → TPP + 2ahbut in the cytosol. (S)-2-Aceto-2-hydroxybutanoate pyruvate-lyase (carboxylating), no gene assigned.
- rmn ⇌ rml in the cytosol. ijo1366_ECOLI_1136_RMI, no gene assigned.
- Phosphate + Propionyl-CoA → CoA + ppap in the cytosol. ijo1366_ECOLI_1120_PTA2, no gene assigned.
- NADH + O2 + H+ + cinnm → NAD + Cis-3-(3-carboxyethenyl)-3,5-cyclohexadiene-1,2-diol in the cytosol. ijo1366_ECOLI_623_CINNDO, no gene assigned.
- NAD + Cis-3-(3-carboxyethenyl)-3,5-cyclohexadiene-1,2-diol → NADH + H+ + 2,3-dihydroxicinnamic acid in the cytosol. ijo1366_ECOLI_615_DHCIND, no gene assigned.
- 3-oxo-5,6-dehydrosuberyl-CoA + CoA → Acetyl-CoA + 23dhacoa in the cytosol. 3-oxo-5,6-dehydrosuberyl-CoA thiolase, no gene assigned.
- Corynantheal ⇌ 2 H+ + Cinchonidinone in the cytosol. R08564, no gene assigned.
- NADPH + H+ + Cinchonidinone ⇌ NADP + Cinchonidine in the cytosol. Cinchonidinone:NADPH oxidoreductase, no gene assigned.
- NADPH + H+ + Cinchoninone ⇌ NADP + Cinchonidine in the cytosol. Cinchoninone:NADPH oxidoreductase (epimerizing), no gene assigned.
- H2O + Triphosphate → Phosphate + PPi + H+ in the cytosol. Inorganic triphosphatase, no gene assigned.
- H2O + NAD + 4-Oxobutanoate → NADH + Succinate + 2 H+ in the cytosol. ijo1366_ECOLI_970_SSALx, no gene assigned.
- NADP + D-Arabinose ⇌ NADPH + H+ + D-Arabinono-1,4-lactone in the cytosol. D-Arabinose:NADP+ 1-oxidoreductase, no gene assigned.
- lac-L + Q → Pyruvate + QH2 in the cytosol. ijo1366_ECOLI_1067_L_LACD2, no gene assigned.
- Phosphoenolpyruvate + dha → Pyruvate + Glycerone-phosphate in the cytosol. ijo1366_ECOLI_686_DHAPT, no gene assigned.
- H2O + O2 + Benzaldehyde ⇌ H2O2 + Benzoate in the cytosol. aryl-aldehyde:oxygen oxidoreductase, no gene assigned.
- ipdp + trans,trans,cis-Geranylgeranyl diphosphate ⇌ PPi + ditrans,dicis-Pentaprenyl diphosphate in the cytosol. trans,trans,cis-geranylgeranyl-diphosphate:isopentenyl-diphosphategeranylgeranylcistransferase, no gene assigned.
- L-Cysteine + IAOx N-oxide ⇌ H2O + S-(Indolylmethylthiohydroximoyl)-L-cysteine in the cytosol. R08608, no gene assigned.
- ATP + Phosphate ⇌ ADP + PPi in the cytosol. ijo1366_ECOLI_544_PPKr, no gene assigned.
- ATP + acglu → ADP + acg5p in the cytosol. ijo1366_ECOLI_316_ACGK, no gene assigned.
- H2O + NADP + 4-Carboxy-2-hydroxymuconate semialdehyde → NADPH + H+ + 4-Carboxy-2-hydroxy-cis,cis-muconate in the cytosol. 4-Carboxy-2-hydroxy-cis,cis-muconate-6-semialdehyde:NADP+, no gene assigned.
- ATP + H+ + octa → PPi + AMP + Octanoate (protein bound) in the cytosol. Octanoate non-lipoylated apo domain ligase, no gene assigned.
- NADPH + H+ + 5apru → NADP + 5aprbu in the cytosol. ijo1366_ECOLI_265_APRAUR, no gene assigned.
- H2O + 5aprbu → Phosphate + 4r5au in the cytosol. ijo1366_ECOLI_264_PMDPHT, no gene assigned.
- 2 fecrm + Reduced FMN → 2 Fe2+ + fmn + 2 H+ + 2 fecrm-un in the cytosol. Ferrichrome reductase, no gene assigned.
- NADP + (S)-3-Sulfolactate ⇌ NADPH + H+ + 3-Sulfopyruvate in the cytosol. (R)-2-Hydroxyacid:NADP+ oxidoreductase, no gene assigned.
- NADH + H+ + 3-Sulfopyruvate ⇌ NAD + 3-Sulfolactate in the cytosol. 3-sulfolactate:NAD+ oxidoreductase, no gene assigned.
- H2O + O2 + Nmtrp → H2O2 + Formaldehyde + L-Tryptophan in the cytosol. ijo1366_ECOLI_1111_MTRPOX, no gene assigned.
- H2O + Arylsulfate ⇌ Sulfate + Phenol in the cytosol. Phenol sulfate sulfohydrolase, no gene assigned.
- H2O + ATP + GTP + Sulfate → Phosphate + PPi + gdp + APS in the cytosol. ijo1366_ECOLI_517_SADT2, no gene assigned.
- H2O + GTP → for + H+ + ahdt in the cytosol. ijo1366_ECOLI_862_GTPCI, no gene assigned.
- H2O + ahdt → PPi + H+ + dhpmp in the cytosol. ijo1366_ECOLI_361_DNTPPA, no gene assigned.
- H2O + dhpmp → Phosphate + dhnpt in the cytosol. ijo1366_ECOLI_697_DNMPPA, no gene assigned.
- ATP + thm → ADP + H+ + thmmp in the cytosol. ijo1366_ECOLI_563_TMK, no gene assigned.
- O2 + Pyrogallol ⇌ 4-Oxalocrotonate in the cytosol. 1,2,3-Trihydroxybenzene:oxygen 1,2-oxidoreductase (decyclizing), no gene assigned.
- 2 GTP ⇌ PPi + gp4g in the cytosol. GTP:GTP guanylyltransferase, no gene assigned.
- H2O + N-(Aminomethyl)urea ⇌ NH3 + N-(Hydroxymethyl)urea in the cytosol. N-(Aminomethyl)urea aminohydrolase, no gene assigned.
- NADPH + H+ + glutrna → NADP + trnaglu + glu1sa in the cytosol. ijo1366_ECOLI_829_GLUTRR, no gene assigned.
- ser-D → Pyruvate + NH3 in the cytosol. ijo1366_ECOLI_1144_SERD_D, no gene assigned.
- 2-Dehydro-L-gulonate + NADH + H+ → NAD + idon-L in the cytosol. ijo1366_ECOLI_134_2DGULRx, no gene assigned.
- NADH + O2 + H+ + Taxifolin ⇌ H2O + NAD + 2,3-Dihydrogossypetin in the cytosol. taxifolin,NADH:oxygen oxidoreductase (8-hydroxylating), no gene assigned.
- NADPH + 2 O2 + 2 no → NADP + H+ + 2 no3 in the cytosol. ijo1366_ECOLI_1110_NODOy, no gene assigned.
- H2O + NADP + Pyrogallol ⇌ NADPH + O2 + H+ + Resorcin in the cytosol. rxn03564, no gene assigned.
- H2O + 2 NAD + uacmam → 2 NADH + 3 H+ + uacmamu in the cytosol. ijo1366_ECOLI_932_UACMAMO, no gene assigned.
- H2O + 2 NAD + udpg → 2 NADH + 3 H+ + udpglcur in the cytosol. ijo1366_ECOLI_933_UDPGD, no gene assigned.
- H2O + Hexadecanoyl-phosphate (n-C16:1) → Phosphate + 2 H+ + Hexadecenoate (n-C16:1) in the cytosol. Acylphosphatase (C16:1), no gene assigned.
- H2O + N-Acetyl-D-glucosamine(anhydrous)N-Acetylmuramyl-tetrapeptide → D-Alanine + N-Acetyl-D-glucosamine(anhydrous)N-Acetylmuramyl-tripeptide in the cytosol. ijo1366_ECOLI_408_AGM4PCP, no gene assigned.
- ATP + 2 D-Alanine ⇌ ADP + Phosphate + H+ + alaala in the cytosol. ijo1366_ECOLI_5_ALAALAr, no gene assigned.
- H2O + alaala → 2 D-Alanine in the cytosol. ijo1366_ECOLI_387_ALAALAD, no gene assigned.
- H2O + N-Acetyl-D-glucosamine(anhydrous)N-Acetylmuramyl-tripeptide → L-alanine-D-glutamate-meso-2,6-diaminoheptanedioate + N-Acetyl-D-glucosamine(anhydrous)N-Acetylmuramic acid in the cytosol. ijo1366_ECOLI_406_AGM3PA, no gene assigned.
- H2O + tre6p → Phosphate + tre in the cytosol. ijo1366_ECOLI_1027_TRE6PP, no gene assigned.
- H2O + xtsn → rib-D + xan in the cytosol. ijo1366_ECOLI_1040_XTSNH, no gene assigned.
- H2O + Nicotinamide ribonucleotide → H+ + ribose-5-phosphate + Nicotinamide in the cytosol. ijo1366_ECOLI_976_NMNN, no gene assigned.
- H2O + 2 O2 + thm ⇌ 2 H2O2 + Thiamin acetic acid in the cytosol. Thiamin:oxygen 5-oxidoreductase, no gene assigned.
- 3hocoa ⇌ H2O + oc2coa in the cytosol. ijo1366_ECOLI_208_ECOAH3, no gene assigned.
- gdp + H+ + man1p → Phosphate + GDP-mannose in the cytosol. Mannose-1-phosphate guanylyltransferase (GDP), no gene assigned.
- H2O + GDP-mannose → gdp + H+ + man in the cytosol. ijo1366_ECOLI_804_GDPMNH, no gene assigned.
- ATP + man → ADP + H+ + man6p in the cytosol. ijo1366_ECOLI_539_HEX4, no gene assigned.
- H2O + GDP-mannose → 2 H+ + GMP + C03812 in the cytosol. ECOLI_805_GDPMNP, no gene assigned.
- H2O + GDP-mannose → 2 H+ + GMP + man1p in the cytosol. GDP-mannose phyrophosphatase, no gene assigned.
- H2O + pyam5p → Phosphate + pydam in the cytosol. ijo1366_ECOLI_1012_HYPOE, no gene assigned.
- ATP + pydam → ADP + H+ + pyam5p in the cytosol. ijo1366_ECOLI_549_PYDAMK, no gene assigned.
- NADH + H+ + 3oocoa ⇌ NAD + 3hocoa in the cytosol. 3-hydroxyacyl-CoA dehydrogenase (3-oxooctanoyl-CoA), no gene assigned.
- NAD + 3hocoa → NADH + H+ + 3oocoa in the cytosol. ECOLI_207_HACD3i, no gene assigned.